Tryptophan metabolism in Anabaena sp. 90
Subsystem of Anabaena_sp__90_net_KBase_model (jackmeersman/ComputationalBiologyResearch), a genome-scale metabolic model of Anabaena sp. 90. It holds 5 reactions and 2 genes.
The model file names no subsystems; reactions are grouped by the subsystem or pathway that their identifiers have in BiGG, VMH, KEGG or MetaCyc, so a group may be only a fragment of its pathway.

1. 5-Hydroxykynurenamine decarboxy-lyase, EC 4.1.1.28
   CO2 + 5-Hydroxykynurenamine <=> H+ + 5-Hydroxykynurenine  (cytosol_0)
   Genes: kb|g.26751.CDS.220

2. L-Tryptophan decarboxy-lyase, EC 4.1.1.105, 4.1.1.28
   L-Tryptophan + H+ => CO2 + Tryptamine  (cytosol_0)
   Genes: kb|g.26751.CDS.220

3. rxn03366, EC 1.2.1.-
   H2O + NADP + 5-(2'-Formylethyl)-4,6-dihydroxypicolinate <=> NADPH + 2 H+ + 5-(2'-Carboxyethyl)-4,6-dihydroxypicolinate  (cytosol_0)
   Genes: kb|g.26751.CDS.377

4. rxn03365, EC 1.2.1.-
   H2O + NAD + 5-(2'-Formylethyl)-4,6-dihydroxypicolinate <=> NADH + 2 H+ + 5-(2'-Carboxyethyl)-4,6-dihydroxypicolinate  (cytosol_0)
   Genes: kb|g.26751.CDS.377

5. 5-Hydroxy-L-tryptophan decarboxy-lyase, EC 4.1.1.28
   H+ + 5-Hydroxy-L-tryptophan <=> CO2 + Serotonin  (cytosol_0)
   Genes: kb|g.26751.CDS.220

Genes: kb|g.26751.CDS.220, kb|g.26751.CDS.377